iCHO2101 (LewisLabUCSD/iCHO3K): GLYCOSPHINGOLIPID METABOLISM
Organism: an organism or community that the file does not name
14 reactions and 8 genes.

1. RE2677 (RE2677R)
   N-acylsphingosine + UDP-D-galactose(2-) => proton + UDP + D-galactosyl-N-acylsphingosine  (endoplasmic reticulum)
   Genes: 100772408

2. RE2680 (RE2680G)
   UDP-D-galactose(2-) + D-glucosyl-N-acylsphingosine => proton + UDP + galactosyl glucosyl ceramide  (Golgi apparatus)
   Genes: 100689438

3. RE2722 (RE2722G)
   3-Phosphoadenosine 5-phosphosulfate; (2R,3S,4R,5R)-5-(6-amino-9H-purin-9-yl)-4-hydroxy-2-({[(sulfonatooxy)phosphinato]oxy}methyl)oxolan-3-yl phosphate + galactosyl glucosyl ceramide => adenosine 3,5-bismonophosphate(4-) + Lactosylceramide sulfate  (Golgi apparatus)
   Genes: 100756367

4. RE2717 (RE2717L)
   H2O + Psychosine(1+); Galactosylsphingosine <=> D-Galactose + sphingosine(1+)  (lysosome)
   Genes: 100751905

5. RE2718 (RE2718C)
   3-Phosphoadenosine 5-phosphosulfate; (2R,3S,4R,5R)-5-(6-amino-9H-purin-9-yl)-4-hydroxy-2-({[(sulfonatooxy)phosphinato]oxy}methyl)oxolan-3-yl phosphate + Psychosine(1+); Galactosylsphingosine => proton + adenosine 3,5-bismonophosphate(4-) + Psychosine sulfate  (cytosol)
   Genes: 100756367

6. RE2718 (RE2718G)
   3-Phosphoadenosine 5-phosphosulfate; (2R,3S,4R,5R)-5-(6-amino-9H-purin-9-yl)-4-hydroxy-2-({[(sulfonatooxy)phosphinato]oxy}methyl)oxolan-3-yl phosphate + Psychosine(1+); Galactosylsphingosine => proton + adenosine 3,5-bismonophosphate(4-) + Psychosine sulfate  (Golgi apparatus)
   Genes: 100756367

7. RE2677 (RE2677C)
   UDP-D-galactose(2-) + N-acylsphingosine => proton + UDP + D-galactosyl-N-acylsphingosine  (cytosol)

8. RE2666 (RE2666C)
   UDP-D-galactose(2-) + D-galactosyl-N-acylsphingosine => proton + UDP + Digalactosylceramide  (cytosol)

9. GapFill-R04018
   N-acetylneuraminate + D-galactosyl-N-acylsphingosine <=> H2O + GM4-pool  (cytosol)
   Genes: (100689090) or (100689301) or (100689373) or (100774175)

10. RE2677 (RE2677E)
   N-acylsphingosine + UDP-D-galactose(2-) => proton + UDP + D-galactosyl-N-acylsphingosine  (extracellular space)

11. RE2677 (RE2677G)
   UDP-D-galactose(2-) + N-acylsphingosine => proton + UDP + D-galactosyl-N-acylsphingosine  (Golgi apparatus)

12. RE2677 (RE2677N)
   N-acylsphingosine + UDP-D-galactose(2-) => proton + UDP + D-galactosyl-N-acylsphingosine  (nucleus)

13. RE2680 (RE2680C)
   UDP-D-galactose(2-) + D-glucosyl-N-acylsphingosine => proton + UDP + galactosyl glucosyl ceramide  (cytosol)

14. RE2722 (RE2722C)
   3-Phosphoadenosine 5-phosphosulfate; (2R,3S,4R,5R)-5-(6-amino-9H-purin-9-yl)-4-hydroxy-2-({[(sulfonatooxy)phosphinato]oxy}methyl)oxolan-3-yl phosphate + galactosyl glucosyl ceramide => adenosine 3,5-bismonophosphate(4-) + Lactosylceramide sulfate  (cytosol)
   Genes: 100756367

Genes: 100772408, 100689438, 100751905, 100756367, 100689090, 100689301, 100689373, 100774175